SRR9275266.asm1 (Gibbons-Lab/2021_microbiome_course_data): Nucleotide Salvage Pathway
Organism: an organism or community that the file does not name
120 reactions and 56 genes.
The model file names no subsystems; reactions are grouped by the subsystem or pathway that their identifiers have in BiGG, VMH, KEGG or MetaCyc, so a group may be only a fragment of its pathway.

- 2',3'-Cyclic UMP + H2O -> 3 UMP + H+ in the periplasm. 2',3'-cyclic-nucleotide phosphodiesterase (UMP) (periplasm) (EC 3.1.4.16), encoded by k79_144_56.
- 3 UMP + H2O -> Phosphate + Uridine in the periplasm. 3'-nucleotidase (UMP) (periplasm) (EC 3.1.3.6), encoded by k79_144_56 or k79_57_33.
- 2',3'-Cyclic CMP + H2O -> 3 CMP + H+ in the periplasm. 2',3'-cyclic-nucleotide phosphodiesterase (CMP) (periplasm) (EC 3.1.4.16), encoded by k79_144_56.
- 3 CMP + H2O -> Cytidine + Phosphate in the periplasm. 3'-nucleotidase (CMP) (periplasm) (EC 3.1.3.6), encoded by k79_144_56 or k79_57_33.
- 2',3'-Cyclic AMP + H2O -> 3 AMP + H+ in the periplasm. 2',3'-cyclic-nucleotide phosphodiesterase (AMP) (periplasm) (EC 3.1.4.16), encoded by k79_144_56.
- 3 AMP + H2O -> Adenosine + Phosphate in the periplasm. 3'-nucleotidase (AMP) (periplasm) (EC 3.1.3.6), encoded by k79_144_56 or k79_57_33.
- 2',3'-Cyclic GMP + H2O -> Guanosine 3 phosphate + H+ in the periplasm. 2',3'-cyclic-nucleotide phosphodiesterase (GMP) (periplasm) (EC 3.1.4.16), encoded by k79_144_56.
- Guanosine 3 phosphate + H2O -> Guanosine + Phosphate in the periplasm. 3'-nucleotidase (GMP) (periplasm) (EC 3.1.3.6), encoded by k79_144_56 or k79_57_33.
- AMP + ATP <-> 2 ADP in the cytosol. Adenylate kinase (EC 2.7.4.3), encoded by k79_309_251.
- AMP + GTP <-> ADP + GDP in the cytosol. Adentylate kinase (GTP) (EC 2.7.4.10, 2.7.4.4), encoded by k79_194_81 or k79_309_251.
- ATP -> CAMP + Diphosphate in the cytosol. Adenylate cyclase (EC 4.6.1.1), no gene assigned.
- CAMP + H2O -> AMP + H+ in the cytosol. 3',5'-cyclic-nucleotide phosphodiesterase (EC 3.1.4.17, 3.1.4.53), encoded by k79_309_235.
- ADPribose + H2O -> AMP + 2 H+ + Alpha-D-Ribose 5-phosphate in the cytosol. ADPribose diphosphatase (EC 3.6.1.13), encoded by k79_14_5.
- AMP + H2O -> Adenine + Alpha-D-Ribose 5-phosphate in the cytosol. AMP nucleosidase (EC 3.2.2.4), encoded by k79_134_49.
- Adenine + 5-Phospho-alpha-D-ribose 1-diphosphate -> AMP + Diphosphate in the cytosol. Adenine phosphoribosyltransferase (EC 2.4.2.7, 2.4.2.8), encoded by k79_144_24 or k79_197_11 or k79_309_252.
- Adenosine + Phosphate <-> Adenine + Alpha-D-Ribose 1-phosphate in the cytosol. Purine-nucleoside phosphorylase (Adenosine) (EC 2.4.2.1), encoded by k79_179_19 or k79_81_3.
- Deoxyadenosine + Phosphate <-> 2-Deoxy-D-ribose 1-phosphate + Adenine in the cytosol. Purine-nucleoside phosphorylase (Deoxyadenosine) (EC 2.4.2.1), encoded by k79_179_19 or k79_81_3.
- Deoxyuridine + Phosphate <-> 2-Deoxy-D-ribose 1-phosphate + Uracil in the cytosol. Deoxyuridine phosphorylase (EC 2.4.2.1, 2.4.2.2, 2.4.2.3, 2.4.2.4), encoded by k79_179_19 or k79_81_3.
- Deoxyguanosine + Phosphate <-> 2-Deoxy-D-ribose 1-phosphate + Guanine in the cytosol. Purine-nucleoside phosphorylase (Deoxyguanosine) (EC 2.4.2.1, 2.4.2.4), encoded by k79_179_19 or k79_81_3.
- Deoxyinosine + Phosphate <-> 2-Deoxy-D-ribose 1-phosphate + Hypoxanthine in the cytosol. Purine-nucleoside phosphorylase (Deoxyinosine) (EC 2.4.2.1, 2.4.2.4), encoded by k79_179_19 or k79_81_3.
- Phosphate + Thymidine <-> 2-Deoxy-D-ribose 1-phosphate + Thymine in the cytosol. Thymidine phosphorylase (EC 2.4.2.2, 2.4.2.4), encoded by k79_81_3.
- Hypoxanthine + 5-Phospho-alpha-D-ribose 1-diphosphate -> IMP + Diphosphate in the cytosol. Hypoxanthine phosphoribosyltransferase (Hypoxanthine) (EC 2.4.2.8), encoded by k79_309_252.
- H2O + IMP -> Inosine + Phosphate in the cytosol. 5'-nucleotidase (IMP) (EC 3.1.3.5, 3.1.3.99), encoded by k79_309_104.
- Inosine + Phosphate <-> Hypoxanthine + Alpha-D-Ribose 1-phosphate in the cytosol. Purine-nucleoside phosphorylase (Inosine) (EC 2.4.2.1, 2.4.2.15), encoded by k79_179_19 or k79_81_3.
- Guanosine + Phosphate <-> Guanine + Alpha-D-Ribose 1-phosphate in the cytosol. Purine-nucleoside phosphorylase (Guanosine) (EC 2.4.2.1, 2.4.2.15), encoded by k79_179_19 or k79_81_3.
- Guanine + 5-Phospho-alpha-D-ribose 1-diphosphate -> GMP + Diphosphate in the cytosol. Guanine phosphoribosyltransferase (EC 2.4.2.22, 2.4.2.7, 2.4.2.8), encoded by k79_144_24 or k79_197_11 or k79_309_252.
- ATP + GMP <-> ADP + GDP in the cytosol. Guanylate kinase (GMP:ATP) (EC 2.7.4.8), encoded by k79_194_81.
- GMP + H2O -> Guanosine + Phosphate in the cytosol. 5'-nucleotidase (GMP) (EC 3.1.3.5), encoded by k79_144_56 or k79_309_104 or k79_88_15.
- Phosphate + Xanthosine <-> Alpha-D-Ribose 1-phosphate + Xanthine in the cytosol. Purine-nucleoside phosphorylase (Xanthosine) (EC 2.4.2.-, 2.4.2.1), encoded by k79_81_3.
- 5-Phospho-alpha-D-ribose 1-diphosphate + Xanthine -> Diphosphate + Xanthosine 5'-phosphate in the cytosol. Xanthine phosphoribosyltransferase (EC 2.4.2.22, 2.4.2.8), encoded by k79_309_252.
- H2O + Xanthosine 5'-phosphate -> Phosphate + Xanthosine in the cytosol. 5'-nucleotidase (XMP) (EC 3.1.3.5), encoded by k79_144_56 or k79_309_104 or k79_88_15.
- 5,6-dihydrouracil + NAD+ <-> H+ + NADH + Uracil in the cytosol. Dihydrouracil dehydrogenase (NAD) (EC 1.3.1.1), encoded by k79_321_28.
- 5-Phospho-alpha-D-ribose 1-diphosphate + Uracil -> Diphosphate + UMP in the cytosol. Uracil phosphoribosyltransferase (EC 2.4.2.9), encoded by k79_117_42 or k79_309_252.
- H2O + UMP -> Phosphate + Uridine in the cytosol. 5'-nucleotidase (UMP) (EC 3.1.3.5), encoded by k79_309_104 or k79_88_15.
- ATP + Uridine -> ADP + H+ + UMP in the cytosol. Uridine kinase  ATPUridine (EC 2.7.1.213, 2.7.1.48), encoded by k79_260_70 or k79_96_39.
- ATP + UMP <-> ADP + UDP in the cytosol. UMP kinase (EC 2.7.4.14, 2.7.4.22, 2.7.4.4), encoded by k79_309_25 or k79_321_25 or k79_36_23 or (k79_309_25 and k79_36_23).
- GTP + Uridine -> GDP + H+ + UMP in the cytosol. Uridine kinase (GTP:Uridine) (EC 2.7.1.48), encoded by k79_260_70 or k79_96_39.
- 2 ATP + H+ -> P1,P4-Bis(5'-adenosyl) tetraphosphate + Diphosphate in the cytosol. Ap4A synthetase (EC 2.7.7), encoded by k79_108_31 or k79_7_39.
- P1,P4-Bis(5'-adenosyl) tetraphosphate + H2O -> 2 ADP + 2 H+ in the cytosol. Ap4A hydrolase (EC 3.6.1.41), no gene assigned.
- ATP + H2O + H+ -> ITP + Ammonium in the cytosol. ATP amine hydrolysis (spontaneous) (EC 3.5.4.17, 3.5.4.18), spontaneous (no gene).
- AMP + ITP <-> ADP + IDP in the cytosol. Adentylate kinase (ITP), encoded by k79_309_251.
- H2O + ITP -> H+ + IDP + Phosphate in the cytosol. Nucleoside-triphosphatase (ITP) (EC 3.6.1.5), encoded by k79_309_23.
- H2O + ITP -> H+ + IMP + Diphosphate in the cytosol. Nucleoside triphosphate pyrophosphorylase (itp) (EC 3.6.1.-, 3.6.1.8, 3.6.1.9), encoded by k79_194_36 or k79_245_6.
- Cytosine + H2O + H+ -> Ammonium + Uracil in the cytosol. Cytosine deaminase (EC 3.5.4.1), encoded by k79_309_44.
- ATP + CMP <-> ADP + CDP in the cytosol. Cytidylate kinase (CMP) (EC 2.7.4.14, 2.7.4.25), encoded by k79_321_25 or k79_36_23.
- ATP + CDP <-> ADP + CTP in the cytosol. Nucleoside-diphosphate kinase (ATP:CDP) (EC 2.7.4.6), encoded by k79_309_251.
- CTP + H2O -> CDP + H+ + Phosphate in the cytosol. Nucleoside-triphosphatase (CTP) (EC 3.6.1.15, 3.6.1.5), encoded by k79_245_6 or k79_309_23.
- CDP + H+ + Phosphoenolpyruvate -> CTP + Pyruvate in the cytosol. Pyruvate kinase(4) (EC 2.7.1.40), encoded by k79_117_26.
- CTP + H2O -> CMP + H+ + Diphosphate in the cytosol. Nucleoside triphosphate pyrophosphorylase (ctp) (EC 3.6.1.65, 3.6.1.8, 3.6.1.9), encoded by k79_194_36 or k79_232_5.
- CTP + Reduced thioredoxin -> DCTP + H2O + Oxidized thioredoxin in the cytosol. Ribonucleoside triphosphate reductase  CTP (EC 1.17.4.2), encoded by k79_1_17 or k79_1_18 or k79_309_49.
- DCTP + H2O + H+ -> DUTP + Ammonium in the cytosol. DCTP deaminase (EC 3.5.4.13), encoded by k79_321_8.
- DUTP + H2O -> DUMP + H+ + Diphosphate in the cytosol. DUTP diphosphatase (EC 3.6.1.-, 3.6.1.23, 3.6.1.9), encoded by k79_194_36 or k79_256_45.
- DUMP + H2O -> Deoxyuridine + Phosphate in the cytosol. 5'-nucleotidase (dUMP) (EC 3.1.3.5, 3.1.3.89), encoded by k79_309_104 or k79_88_15.
- ATP + Deoxyuridine -> ADP + DUMP + H+ in the cytosol. Deoxyuridine kinase (ATP:Deoxyuridine) (EC 2.7.1.145, 2.7.1.21), encoded by k79_209_8.
- DUMP + 5,10-Methylenetetrahydrofolate -> 7,8-Dihydrofolate + DTMP in the cytosol. Thymidylate synthase (EC 2.1.1.45), encoded by k79_36_36.
- ATP + DTMP <-> ADP + DTDP in the cytosol. DTMP kinase (EC 2.7.4.12, 2.7.4.13, 2.7.4.9), no gene assigned.
- ATP + DTDP <-> ADP + DTTP in the cytosol. Nucleoside-diphosphate kinase (ATP:dTDP) (EC 2.7.4.6), encoded by k79_309_251.
- DTTP + H2O -> DTMP + H+ + Diphosphate in the cytosol. Nucleoside triphosphate pyrophosphorylase (dttp) (EC 3.6.1.19, 3.6.1.9), encoded by k79_194_36 or k79_320_12.
- DTMP + H2O -> Phosphate + Thymidine in the cytosol. 5'-nucleotidase (dTMP) (EC 3.1.3.35, 3.1.3.5, 3.1.3.89), encoded by k79_309_104 or k79_88_15.
- ATP + Thymidine -> ADP + DTMP + H+ in the cytosol. Thymidine kinase (ATP:thymidine) (EC 2.7.1.145, 2.7.1.21), encoded by k79_209_8.
- ATP + DUMP <-> ADP + DUDP in the cytosol. Uridylate kinase (dUMP) (EC 2.7.4.13, 2.7.4.4, 2.7.4.9), encoded by k79_309_25 or k79_36_23.
- ATP + DUDP <-> ADP + DUTP in the cytosol. Nucleoside-diphosphate kinase (ATP:dUDP) (EC 2.7.4.6), encoded by k79_309_251.
- ATP + DCDP <-> ADP + DCTP in the cytosol. Nucleoside-diphosphate kinase (ATP:dCDP) (EC 2.7.4.6), encoded by k79_309_251.
- DCTP + H2O -> DCMP + H+ + Diphosphate in the cytosol. Nucleoside triphosphate pyrophosphorylase (dctp) (EC 3.6.1.12, 3.6.1.65, 3.6.1.9), encoded by k79_194_36 or k79_232_5.
- ATP + DCMP <-> ADP + DCDP in the cytosol. Cytidylate kinase (dCMP) (EC 2.7.4.13, 2.7.4.14, 2.7.4.25), encoded by k79_36_23.
- DCMP + H2O -> Deoxycytidine + Phosphate in the cytosol. 5'-nucleotidase (dCMP) (EC 3.1.3.5, 3.1.3.89), encoded by k79_309_104 or k79_88_15.
- Deoxycytidine + H2O + H+ -> Deoxyuridine + Ammonium in the cytosol. Deoxycytidine deaminase (EC 3.5.4.5), encoded by k79_321_8.
- CDP + Reduced thioredoxin -> DCDP + H2O + Oxidized thioredoxin in the cytosol. Ribonucleoside-diphosphate reductase (CDP) (EC 1.17.4.1), encoded by k79_267_25 or k79_309_49 or k79_7_10 or (k79_1_18 and k79_267_25) or (k79_1_18 and k79_309_49).
- 2 GTP -> Cyclic diguanosine monophosphate + 2 Diphosphate in the cytosol. Diguanylate cyclase, encoded by k79_203_28 or k79_24_5 or k79_267_52 or k79_27_13 or k79_36_63.
- GTP + 2 H2O -> GMP + 2 H+ + 2 Phosphate in the cytosol. GTP diphosphohydrolase (EC 3.6.1.5), encoded by k79_309_97.
- GTP + H2O + H+ -> Ammonium + XTP in the cytosol. GTP amine hydrolysis (spontaneous), spontaneous (no gene).
- H2O + XTP -> H+ + Diphosphate + Xanthosine 5'-phosphate in the cytosol. Nucleoside triphosphate pyrophosphorylase (xtp) (EC 3.6.1.-, 3.6.1.66), encoded by k79_194_36 or k79_245_6.
- GTP -> 3',5'-Cyclic GMP + Diphosphate in the cytosol. Guanylate cyclase (EC 4.6.1.1, 4.6.1.2), encoded by k79_1_56.
- 3',5'-Cyclic GMP + H2O -> GMP + H+ in the cytosol. 3',5'-cyclic-nucleotide phosphodiesterase (EC 3.1.4.17, 3.1.4.35), encoded by k79_309_235.
- 5-Phosphoguanylyl(3->5)guanosine + H2O -> 2 GMP + H+ in the cytosol. Linear diguanylate phosphodiesterase, no gene assigned.
- ATP + GDP <-> ADP + GTP in the cytosol. Nucleoside-diphosphate kinase (ATP:GDP) (EC 2.7.4.6), encoded by k79_309_251.
- ATP + UDP <-> ADP + UTP in the cytosol. Nucleoside-diphosphate kinase (ATP:UDP) (EC 2.7.4.6), encoded by k79_309_251.
- H2O + UTP -> H+ + Diphosphate + UMP in the cytosol. Nucleoside triphosphate pyrophosphorylase (utp) (EC 3.6.1.8, 3.6.1.9), encoded by k79_194_36 or k79_320_12.
- Reduced thioredoxin + UTP -> DUTP + H2O + Oxidized thioredoxin in the cytosol. Ribonucleoside triphosphate reductase  UTP (EC 1.17.4.2), encoded by k79_1_17 or k79_1_18 or k79_309_49.
- ATP + H+ + Nicotinate D-ribonucleotide <-> Deamino-NAD+ + Diphosphate in the cytosol. Nicotinate-nucleotide adenylyltransferase (EC 2.7.7.1, 2.7.7.18), encoded by k79_14_5 or k79_194_79.
- H2O + Xanthosine 5'-phosphate -> Phosphate + Xanthosine in the periplasm. 5'-nucleotidase (XMP) (EC 3.1.3.5), encoded by k79_144_56.
- DIMP C10H12N4O7P + H2O -> Deoxyinosine + Phosphate in the periplasm. 5'-nucleotidase (dIMP) (periplasm), encoded by k79_144_56.
- DUMP + H2O -> Deoxyuridine + Phosphate in the periplasm. 5'-nucleotidase (dUMP) (EC 3.1.3.5, 3.1.3.89), encoded by k79_144_56.
- H2O + UMP -> Phosphate + Uridine in the periplasm. 5'-nucleotidase (UMP) (EC 3.1.3.5), encoded by k79_144_56 or k79_57_33.
- DCMP + H2O -> Deoxycytidine + Phosphate in the periplasm. 5'-nucleotidase (dCMP) (EC 3.1.3.5, 3.1.3.89), encoded by k79_144_56.
- CMP + H2O -> Cytidine + Phosphate in the cytosol. 5'-nucleotidase (CMP) (EC 3.1.3.5, 3.1.3.91), encoded by k79_309_104 or k79_88_15.
- ATP + Cytidine -> ADP + CMP + H+ in the cytosol. ATP:cytidine 5'-phosphotransferase (EC 2.7.1.213, 2.7.1.48), encoded by k79_260_70 or k79_96_39.
- Cytidine + GTP -> CMP + GDP + H+ in the cytosol. Cytidine kinase (GTP) (EC 2.7.1.213, 2.7.1.48), encoded by k79_260_70 or k79_96_39.
- DTMP + H2O -> Phosphate + Thymidine in the periplasm. 5'-nucleotidase (dTMP) (EC 3.1.3.35, 3.1.3.5, 3.1.3.89), encoded by k79_144_56.
- DAMP + H2O -> Deoxyadenosine + Phosphate in the periplasm. 5'-nucleotidase (dAMP) (EC 3.1.3.5, 3.1.3.89), encoded by k79_144_56.
- AMP + H2O -> Adenosine + Phosphate in the cytosol. 5'-nucleotidase (AMP) (EC 3.1.3.5), encoded by k79_144_56 or k79_309_104 or k79_88_15.
- Adenosine + H2O + H+ -> Inosine + Ammonium in the cytosol. Adenosine deaminase (EC 3.5.4.4), encoded by k79_309_44.
- Adenosine + ATP -> ADP + AMP + H+ in the cytosol. Adenosine kinase (EC 2.7.1.20, 2.7.1.74), encoded by k79_309_251 or k79_96_6.
- DGMP + H2O -> Deoxyguanosine + Phosphate in the periplasm. 5'-nucleotidase (dGMP) (EC 3.1.3.5, 3.1.3.89), encoded by k79_144_56.
- GTP + H2O -> GDP + H+ + Phosphate in the cytosol. Nucleoside-triphosphatase (GTP) (EC 3.6.1.15, 3.6.1.5, 3.6.5.1, 3.6.5.2, 3.6.5.3, 3.6.5.4, 3.6.5.5, 3.6.5.6), encoded by k79_194_77 or k79_242_12 or k79_304_20 or k79_309_120 or k79_309_15 or k79_309_23 or (k79_153_5 and k79_242_1 and k79_242_12 and k79_245_6).
- GTP + H2O -> GMP + H+ + Diphosphate in the cytosol. Nucleoside triphosphate pyrophosphorylase (gtp) (EC 3.6.1.-, 3.6.1.8, 3.6.1.9), encoded by k79_14_5 or k79_194_36.
- ATP + H2O -> AMP + H+ + Diphosphate in the cytosol. Nucleoside triphosphate pyrophosphorylase (atp) (EC 3.6.1.8, 3.6.1.9), encoded by k79_194_36.
- GTP + H2O -> Guanosine + Inorganic triphosphate in the cytosol. Nucleoside triphosphate tripolyhydrolase, encoded by k79_256_46.
- H+ + Phosphoenolpyruvate + UDP -> Pyruvate + UTP in the cytosol. Pyruvate kinase(2) (EC 2.7.1.40), encoded by k79_117_26.
- GDP + H+ + Phosphoenolpyruvate -> GTP + Pyruvate in the cytosol. Pyruvate kinase(3) (EC 2.7.1.40), encoded by k79_117_26.
- ADP + Reduced thioredoxin -> DADP + H2O + Oxidized thioredoxin in the cytosol. Ribonucleoside-diphosphate reductase (ADP) (EC 1.17.4.1), encoded by k79_267_25 or k79_309_49 or k79_7_10 or (k79_1_18 and k79_267_25) or (k79_1_18 and k79_309_49).
- ATP + DAMP <-> ADP + DADP in the cytosol. Deoxyadenylate kinase (EC 2.7.4.11, 2.7.4.13, 2.7.4.3), encoded by k79_309_251.
- ATP + DADP <-> ADP + DATP in the cytosol. Nucleoside-diphosphate kinase (ATP:dADP) (EC 2.7.4.6), encoded by k79_309_251.
- DATP + H2O + H+ -> DITP(4-) + Ammonium in the cytosol. DATP amine hydrolysis (spontaneous), spontaneous (no gene).
- DITP(4-) + H2O -> DIDP; 2'-deoxyinosine-5'-diphosphate(3-) + H+ + Phosphate in the cytosol. Nucleoside-triphosphatase (dITP), encoded by k79_245_6.
- DITP(4-) + H2O -> DIMP C10H12N4O7P + H+ + Diphosphate in the cytosol. Nucleoside triphosphate pyrophosphorylase (ditp) (EC 3.6.1.-, 3.6.1.66), encoded by k79_194_36 or k79_245_6.
- DIMP C10H12N4O7P + H2O -> Deoxyinosine + Phosphate in the cytosol. 5'-nucleotidase (dIMP), no gene assigned.
- DATP + H2O -> DAMP + H+ + Diphosphate in the cytosol. Nucleoside triphosphate pyrophosphorylase (datp) (EC 3.6.1.19, 3.6.1.9), encoded by k79_194_36.
- DAMP + H2O -> Deoxyadenosine + Phosphate in the cytosol. 5'-nucleotidase (dAMP) (EC 3.1.3.5, 3.1.3.89), encoded by k79_144_56 or k79_309_104 or k79_88_15.
- Deoxyadenosine + H2O + H+ -> Deoxyinosine + Ammonium in the cytosol. Deoxyadenosine deaminase (EC 3.5.4.4), encoded by k79_309_44.
- GDP + Reduced thioredoxin -> DGDP + H2O + Oxidized thioredoxin in the cytosol. Ribonucleoside-diphosphate reductase (GDP) (EC 1.17.4.1), encoded by k79_267_25 or k79_309_49 or k79_7_10 or (k79_1_18 and k79_267_25) or (k79_1_18 and k79_309_49).
- ATP + DGMP <-> ADP + DGDP in the cytosol. Deoxyguanylate kinase (dGMP:ATP) (EC 2.7.4.12, 2.7.4.13, 2.7.4.8), encoded by k79_194_81.
- ATP + DGDP <-> ADP + DGTP in the cytosol. Nucleoside-diphosphate kinase (ATP:dGDP) (EC 2.7.4.6), encoded by k79_309_251.
- DGTP + H2O -> DGMP + H+ + Diphosphate in the cytosol. Nucleoside triphosphate pyrophosphorylase (dgtp) (EC 3.6.1.-, 3.6.1.19, 3.6.1.9), encoded by k79_14_5 or k79_194_36.
- DGMP + H2O -> Deoxyguanosine + Phosphate in the cytosol. 5'-nucleotidase (dGMP) (EC 3.1.3.5, 3.1.3.89), encoded by k79_144_56 or k79_309_104 or k79_88_15.
- DGTP + H2O -> Deoxyguanosine + Inorganic triphosphate in the cytosol. Nucleoside triphosphate tripolyhydrolase (EC 3.1.5.1), encoded by k79_256_46.
- Reduced thioredoxin + UDP -> DUDP + H2O + Oxidized thioredoxin in the cytosol. Ribonucleoside-diphosphate reductase (UDP) (EC 1.17.4.1), encoded by k79_267_25 or k79_309_49 or k79_7_10 or (k79_1_18 and k79_267_25) or (k79_1_18 and k79_309_49).
- ATP + Reduced thioredoxin -> DATP + H2O + Oxidized thioredoxin in the cytosol. Ribonucleoside triphosphate reductase  ATP (EC 1.17.4.2), encoded by k79_1_17 or k79_1_18 or k79_309_49.
- ATP + Flavodoxin (reduced) - obsolete -> DATP + Flavodoxin (oxidized) - obsolete + H2O in the cytosol. Ribonucleoside-triphosphate reductase (ATP) (flavodoxin), no gene assigned.
- GTP + Reduced thioredoxin -> DGTP + H2O + Oxidized thioredoxin in the cytosol. Ribonucleoside triphosphate reductase  GTP (EC 1.17.4.2), encoded by k79_1_17 or k79_1_18 or k79_309_49.

Genes: k79_144_56, k79_57_33, k79_309_44, k79_309_251, k79_194_81, k79_96_6, k79_14_5, k79_144_24, k79_197_11, k79_309_252, k79_134_49, k79_108_31, k79_7_39, k79_260_70, k79_96_39, k79_321_25, k79_36_23, k79_321_8, k79_203_28, k79_24_5, k79_267_52, k79_27_13, k79_36_63, k79_321_28, k79_209_8, k79_179_19, k79_81_3, k79_194_36, k79_256_45, k79_309_97, k79_1_56, k79_194_79, k79_309_104, k79_88_15, k79_309_23, k79_245_6, k79_194_77, k79_242_12, k79_304_20, k79_309_120, k79_309_15, k79_153_5, k79_242_1, k79_232_5, k79_320_12, k79_256_46, k79_309_235, k79_117_26, k79_267_25, k79_309_49, k79_7_10, k79_1_18, k79_1_17, k79_36_36, k79_309_25, k79_117_42